Arginine and proline metabolism in Lacticaseibacillus rhamnosus
Subsystem of Lactobacillus rhamnosus strain 943_LRHA (Tjmoutinho/Lactobacillus), a genome-scale metabolic model of Lacticaseibacillus rhamnosus. It holds 12 reactions and 8 genes.
The model file names no subsystems; reactions are grouped by the subsystem or pathway that their identifiers have in BiGG, VMH, KEGG or MetaCyc, so a group may be only a fragment of its pathway.

- ATP + L-Glutamate ⇌ ADP + L-Glutamyl 5-phosphate in the cytosol. ATP:L-glutamate 5-phosphotransferase (EC 2.7.2.11), encoded by 47715__SBML_DOTvSBML_DOT__peg_._31.
- NADPH + H+ + L-Glutamyl 5-phosphate → NADP + Phosphate + L-Glutamate5-semialdehyde in the cytosol. L-glutamate-5-semialdehyde:NADP+ 5-oxidoreductase (phosphorylating) (EC 1.2.1.41), encoded by 47715__SBML_DOTvSBML_DOT__peg_._32.
- L-Glutamate5-semialdehyde → H2O + H+ + 1-Pyrroline-5-carboxylate in the cytosol. L-glutamate 5-semialdehyde dehydratase (spontaneous), no gene assigned.
- NADP + L-Proline ⇌ NADPH + 2 H+ + 1-Pyrroline-5-carboxylate in the cytosol. L-Proline:NADP+ 5-oxidoreductase (EC 1.5.1.2), encoded by 47715__SBML_DOTvSBML_DOT__peg_._1460.
- NAD + L-Proline ⇌ NADH + 2 H+ + 1-Pyrroline-5-carboxylate in the cytosol. L-Proline:NAD+ 5-oxidoreductase (EC 1.5.1.2), encoded by 47715__SBML_DOTvSBML_DOT__peg_._1460.
- L-Glutamate + L-Glutamate5-semialdehyde → 2-Oxoglutarate + Ornithine in the cytosol. L-Ornithine:2-oxo-acid aminotransferase (EC 2.6.1.13), no gene assigned.
- Ornithine + H+ → CO2 + Putrescine in the cytosol. L-ornithine carboxy-lyase (putrescine-forming) (EC 4.1.1.17), encoded by 47715__SBML_DOTvSBML_DOT__peg_._698 or 47715__SBML_DOTvSBML_DOT__peg_._1018.
- L-Arginine + GABA ⇌ Ornithine + 4-Guanidinobutanoate in the cytosol. L-Arginine:4-aminobutanoate amidinotransferase (EC 2.1.4.1), encoded by 47715__SBML_DOTvSBML_DOT__peg_._1031.
- H2O + NADP + gamma-glutamyl-gamma-butyraldehyde → NADPH + 2 H+ + gamma-Glutamyl-GABA in the cytosol. gamma-glutamyl-gamma aminobutyric acid dehydrogenase (EC 1.2.1.-), encoded by 47715__SBML_DOTvSBML_DOT__peg_._1014.
- H2O + 4-Guanidinobutanamide → NH3 + 4-Guanidinobutanoate in the cytosol. 4-Guanidinobutanamide amidohydrolase (EC 3.5.1.4), encoded by 47715__SBML_DOTvSBML_DOT__peg_._2463.
- H2O + NAD + 4-Aminobutanal → NADH + 2 H+ + GABA in the cytosol. 4-aminobutanal:NAD+ 1-oxidoreductase (EC 1.2.1.-, 1.2.1.19, 1.2.1.3), encoded by 47715__SBML_DOTvSBML_DOT__peg_._1014.
- H2O + NAD + gamma-glutamyl-gamma-butyraldehyde → NADH + 2 H+ + gamma-Glutamyl-GABA in the cytosol. rxn05126 (EC 1.2.1.-), encoded by 47715__SBML_DOTvSBML_DOT__peg_._1014.